# Glyoxylate and dicarboxylate metabolism - Ruegeria sp. YS9
KEGG pathway ruy00630
Organism: Ruegeria sp. YS9 (Prokaryotes > Bacteria > Alphaproteobacteria > Ruegeria)
The steps and any description are KEGG's general ones. This genome's genes are matched to them by orthology.
Only part of this genome's gene assignments is listed here.
Class: Metabolism > Carbohydrate metabolism

[Ethylmalonyl pathway (module M00373, complete in this genome)]
Step 1: Acetyl-CoA => Acetoacetyl-CoA. 2 Acetyl-CoA <=> CoA + Acetoacetyl-CoA (R00238, EC 2.3.1.9). Catalysed by acetyl-CoA C-acetyltransferase: NOR97_00840, NOR97_04270, NOR97_13450, NOR97_16370.
Step 2: Acetoacetyl-CoA => (R)-3-Hydroxybutanoyl-CoA. (R)-3-Hydroxybutanoyl-CoA + NADP+ <=> Acetoacetyl-CoA + NADPH + H+ (R01977, EC 1.1.1.36). Catalysed by acetoacetyl-CoA reductase: phbB (NOR97_00835).
Step 3: (R)-3-Hydroxybutanoyl-CoA => Crotonoyl-CoA. (R)-3-Hydroxybutanoyl-CoA <=> Crotonoyl-CoA + H2O (R03027, EC 4.2.1.55). Catalysed by 3-hydroxybutyryl-CoA dehydratase: NOR97_12380.
Step 4: Crotonoyl-CoA => (2S)-Ethylmalonyl-CoA. (2S)-Ethylmalonyl-CoA + NADP+ <=> Crotonoyl-CoA + CO2 + NADPH + H+ (R09291, EC 1.3.1.85). Catalysed by crotonyl-CoA carboxylase/reductase: ccrA (NOR97_01100).
Step 5: (2S)-Ethylmalonyl-CoA <=> (2R)-Ethylmalonyl-CoA (R09979, EC 5.1.99.1). Catalysed by methylmalonyl-CoA/ethylmalonyl-CoA epimerase: mce (NOR97_12155).
Step 6: (2R)-Ethylmalonyl-CoA <=> (2S)-Methylsuccinyl-CoA (R09292, EC 5.4.99.63). Catalysed by ethylmalonyl-CoA mutase: NOR97_01090.
Step 7: (2S)-Methylsuccinyl-CoA => 2-Methylfumaryl-CoA. Reaction R09293.
Step 8: 2-Methylfumaryl-CoA => L-erythro-3-Methylmalyl-CoA. L-erythro-3-Methylmalyl-CoA <=> 2-Methylfumaryl-CoA + H2O (R05076, EC 4.2.1.148). Catalysed by 2-methylfumaryl-CoA hydratase: NOR97_01025.
Step 9: L-erythro-3-Methylmalyl-CoA => Propanoyl-CoA + Glyoxylate. Propanoyl-CoA + Glyoxylate <=> L-erythro-3-Methylmalyl-CoA (R00934, EC 4.1.3.24). Catalysed by malyl-CoA/(S)-citramalyl-CoA lyase: NOR97_12580, NOR97_17625.
Step 10: Glyoxylate <=> L-Malyl-CoA. L-Malyl-CoA <=> Acetyl-CoA + Glyoxylate (R00473, EC 4.1.3.24). Catalysed by malyl-CoA/(S)-citramalyl-CoA lyase: NOR97_12580, NOR97_17625.
Step 11: L-Malyl-CoA => (S)-Malate. L-Malyl-CoA + H2O <=> (S)-Malate + CoA (R10612, EC 3.1.2.30). Catalysed by (3S)-malyl-CoA thioesterase: NOR97_01010.
Step 12: From the product of step 9: Propanoyl-CoA => (S)-Methylmalonyl-CoA. Reaction R01859.
Step 13: (S)-Methylmalonyl-CoA => (R)-Methylmalonyl-CoA. (R)-Methylmalonyl-CoA <=> (S)-Methylmalonyl-CoA (R02765, EC 5.1.99.1). Catalysed by methylmalonyl-CoA/ethylmalonyl-CoA epimerase: mce.
Step 14: (R)-Methylmalonyl-CoA <=> Succinyl-CoA (R00833, EC 5.4.99.2). Catalysed by methylmalonyl-CoA mutase: scpA (NOR97_11035).

[Methylaspartate cycle (module M00740, partly present)]
Step 1: Oxaloacetate + Acetyl-CoA <=> Citrate. Citrate + CoA <=> Acetyl-CoA + H2O + Oxaloacetate (R00351, EC 2.3.3.1). Catalysed by citrate synthase: gltA (NOR97_08225).
Step 2: Citrate <=> cis-Aconitate. Citrate <=> cis-Aconitate + H2O (R01325, EC 4.2.1.3). Catalysed by aconitate hydratase 2 / 2-methylisocitrate dehydratase: NOR97_00200; aconitate hydratase A / 2-methylisocitrate dehydratase: acnA (NOR97_09680).
Step 3: cis-Aconitate <=> Isocitrate. Isocitrate <=> cis-Aconitate + H2O (R01900, EC 4.2.1.3). Catalysed by aconitate hydratase 2 / 2-methylisocitrate dehydratase: NOR97_00200; aconitate hydratase A / 2-methylisocitrate dehydratase: acnA.
Step 4: Isocitrate => Oxalosuccinate. Isocitrate + NADP+ <=> Oxalosuccinate + NADPH + H+ (R01899, EC 1.1.1.42). Catalysed by isocitrate dehydrogenase: NOR97_18505.
Step 5: Oxalosuccinate => 2-Oxoglutarate. Oxalosuccinate <=> 2-Oxoglutarate + CO2 (R00268, EC 1.1.1.42). Catalysed by isocitrate dehydrogenase: NOR97_18505.
Step 6: 2-Oxoglutarate => L-Glutamate. L-Glutamate + NADP+ + H2O <=> 2-Oxoglutarate + Ammonia + NADPH + H+ (R00248, EC 1.4.1.3). Catalysed by glutamate dehydrogenase (NAD(P)+): NOR97_05215.
Step 7: L-Glutamate => L-threo-3-Methylaspartate. Reaction R00262.
Step 8: L-threo-3-Methylaspartate => Mesaconate. Reaction R03696.
Step 9: Mesaconate => 2-Methylfumaryl-CoA. Reaction R10904.
Step 10: 2-Methylfumaryl-CoA => L-erythro-3-Methylmalyl-CoA. Reaction R05076 (NOR97_01025), as in step 8 of module M00373.
Step 11: L-erythro-3-Methylmalyl-CoA => Glyoxylate. Reaction R00934 (NOR97_12580, NOR97_17625), as in step 9 of module M00373.
Step 12: Glyoxylate + Acetyl-CoA <=> L-Malyl-CoA. Reaction R00473 (NOR97_12580, NOR97_17625), as in step 10 of module M00373.
Step 13: L-Malyl-CoA => (S)-Malate. Reaction R10612 (NOR97_01010), as in step 11 of module M00373.
Step 14: (S)-Malate <=> Oxaloacetate. (S)-Malate + NAD+ <=> Oxaloacetate + NADH + H+ (R00342, EC 1.1.1.37). Catalysed by malate dehydrogenase: mdh (NOR97_00995).

[Further reactions]
* 2-Phosphoglycolate => Glycolate. 2-Phosphoglycolate + H2O <=> Glycolate + Orthophosphate (R01334, EC 3.1.3.18). Catalysed by phosphoglycolate phosphatase: NOR97_10420.
* Glycolate + Oxygen <=> Glyoxylate + Hydrogen peroxide (R00475, EC 1.1.3.15). Catalysed by glycolate dehydrogenase FAD-linked subunit: NOR97_16025; glycolate dehydrogenase FAD-binding subunit: glcE (NOR97_16030); glycolate dehydrogenase iron-sulfur subunit: glcF (NOR97_16035).
* Glyoxylate + L-Glutamate => 2-Oxoglutarate + Glycine. Glycine + 2-Oxoglutarate <=> Glyoxylate + L-Glutamate (R00372, EC 2.6.1.44). Catalysed by alanine-glyoxylate transaminase / serine-glyoxylate transaminase / serine-pyruvate transaminase: NOR97_03715.
* Glyoxylate => Glycine. L-Alanine + Glyoxylate <=> Pyruvate + Glycine (R00369, EC 2.6.1.44). Catalysed by alanine-glyoxylate transaminase / serine-glyoxylate transaminase / serine-pyruvate transaminase: NOR97_03715.
* Glycine => L-Serine. 5,10-Methylenetetrahydrofolate + Glycine + H2O <=> Tetrahydrofolate + L-Serine (R00945, EC 2.1.2.1). Catalysed by glycine hydroxymethyltransferase: NOR97_04185, NOR97_16630, NOR97_17620, NOR97_17670.
* L-Serine + Glyoxylate <=> Hydroxypyruvate + Glycine (R00588, EC 2.6.1.45). Catalysed by alanine-glyoxylate transaminase / serine-glyoxylate transaminase / serine-pyruvate transaminase: NOR97_03715.
* Hydroxypyruvate => D-Glycerate. D-Glycerate + NAD+ <=> Hydroxypyruvate + NADH + H+ (R01388, EC 1.1.1.81). Catalysed by glyoxylate/hydroxypyruvate reductase: NOR97_01280, NOR97_03240.
* Hydroxypyruvate => D-Glycerate. D-Glycerate + NADP+ <=> Hydroxypyruvate + NADPH + H+ (R01392, EC 1.1.1.79, 1.1.1.81). Catalysed by glyoxylate/hydroxypyruvate reductase: NOR97_01280, NOR97_03240.
* Glycine => Ammonia. Glycine + Tetrahydrofolate + NAD+ <=> 5,10-Methylenetetrahydrofolate + Ammonia + CO2 + NADH + H+ (R01221, EC 1.4.1.27). Catalysed by glycine cleavage system P protein (glycine dehydrogenase): gcvP (NOR97_13925), gcvP (NOR97_17635); dihydrolipoyl dehydrogenase: lpdA (NOR97_00950), lpdA (NOR97_09290), lpdA (NOR97_17665); glycine cleavage system T protein (aminomethyltransferase): gcvT (NOR97_13935), gcvT (NOR97_17645); glycine cleavage system H protein: gcvH (NOR97_13930), gcvH (NOR97_17640).
* L-Aspartate + Glyoxylate => Glycine + Oxaloacetate. Glycine + Oxaloacetate <=> Glyoxylate + L-Aspartate (R00373, EC 2.6.1.35). Catalysed by glycine---oxaloacetate transaminase: NOR97_19260.
* Glycine + Glyoxylate => D-erythro-3-Hydroxyaspartate. D-erythro-3-Hydroxyaspartate <=> Glycine + Glyoxylate (R09718, EC 4.1.3.41). Catalysed by 3-hydroxy-D-aspartate aldolase: NOR97_19270.
* Formate <=> CO2. Formate + NAD+ <=> H+ + CO2 + NADH (R00519, EC 1.17.1.9). Catalysed by formate dehydrogenase major subunit: fdhF (NOR97_03210), NOR97_06075; formate dehydrogenase iron-sulfur subunit: fdh3B (NOR97_06070); formate dehydrogenase subunit gamma: NOR97_06060; formate dehydrogenase beta subunit: NOR97_03205.
* (S)-Malate => L-Malyl-CoA. ATP + (S)-Malate + CoA <=> ADP + Orthophosphate + L-Malyl-CoA (R01256, EC 6.2.1.9). Catalysed by malate-CoA ligase subunit alpha: sucD (NOR97_17610); malate-CoA ligase subunit beta: NOR97_17605.
* Glycolate <=> Glyoxylate. Glycolate + NADP+ <=> Glyoxylate + NADPH + H+ (R00465, EC 1.1.1.79). Catalysed by glyoxylate/hydroxypyruvate reductase: NOR97_01280, NOR97_03240.
* Glycolate => Glyoxylate. Glycolate + Acceptor <=> Glyoxylate + Reduced acceptor (R00476, EC 1.1.99.14). Catalysed by glycolate dehydrogenase FAD-linked subunit: NOR97_16025; glycolate dehydrogenase FAD-binding subunit: glcE; glycolate dehydrogenase iron-sulfur subunit: glcF.
* L-Glutamate => L-Glutamine. ATP + L-Glutamate + Ammonia <=> ADP + Orthophosphate + L-Glutamine (R00253, EC 6.3.1.2). Catalysed by glutamine synthetase: glnA (NOR97_09605), NOR97_09910, NOR97_09920, NOR97_11435.
* D-Glycerate => 2-Phospho-D-glycerate. D-Glycerate + ATP <=> 2-Phospho-D-glycerate + ADP (R08572, EC 2.7.1.165). Catalysed by glycerate 2-kinase: NOR97_11355.
* Acetate => Acetyl-CoA. ATP + Acetate + CoA <=> AMP + Diphosphate + Acetyl-CoA (R00235, EC 6.2.1.1). Catalysed by acetyl-CoA synthetase: acs (NOR97_06160), NOR97_10400, NOR97_19975.
* 4-Hydroxy-2-oxoglutarate <=> Pyruvate + Glyoxylate (R00470, EC 4.1.3.42). Catalysed by 2-dehydro-3-deoxyphosphogluconate aldolase / (4S)-4-hydroxy-2-oxoglutarate aldolase: eda (NOR97_03710).
* N-Formylderivatives => Formate. N-Formyl-L-glutamate + H2O <=> Formate + L-Glutamate (R00525, EC 3.5.1.68). Catalysed by N-formylglutamate deformylase: hutG (NOR97_18770).

[Modules complete in this genome]
* Ethylmalonyl pathway (M00373)
* Glycine cleavage system (M00621)
